Pathway: Biotin metabolism - Paenibacillus sp. FSL R7-0273
KEGG pathway paea00780
Organism: Paenibacillus sp. FSL R7-0273 (Prokaryotes > Bacteria > Bacilli > Paenibacillus)
Derived from the reference map by orthology, which does not show that the pathway is active here.
Class: Metabolism > Metabolism of cofactors and vitamins

Biotin (vitamin H or vitamin B7) is the essential cofactor of biotin-dependent carboxylases, such as pyruvate carboxylase and acetyl-CoA carboxylase. Mammals cannot synthesize biotin, while in bacteria, fungi, and plants it is synthesized from pimelate thioester through different pathways. In E. coli and many organisms, pimelate thioester is derived from malonyl-ACP. The pathway starts with the methylation to malonyl-ACP methyl ester, followed by the fatty acid chain elongation cycle to form pimeloyl-ACP methyl ester, which is then demethylated to form pimeloyl-ACP. Pimeloyl-ACP is converted to biotin through the final four steps in the biotin bicyclic ring assembly, which are conserved among biotin-producing organisms. In B. subtilis, biotin is derived from pimeloyl-ACP formed by oxidative cleavage of long-chain acyl-ACPs. Some bacteria synthesize biotin from pimeloyl-CoA derived from pimelate. Biotin is covalently attached to biotin-dependent carboxylase by biotin protein ligase, also known as holocarboxylase synthase in mammals, to form an active holocarboxylase. After degradation of the biotinylated carboxylase into biocytin, it is further degraded by biotinidase to release free biotin, which is recycled in holocarboxylase synthesis. Biotin is catabolized by beta-oxidation of the valeric acid side chain or oxidation of sulfur in the heterocyclic ring.

## Pimeloyl-ACP biosynthesis, BioC-BioH pathway, malonyl-ACP => pimeloyl-ACP (module M00572, partly present)
1) Malonyl-[acyl-carrier protein] => Malonyl-[acp] methyl ester. Reaction R09543. No gene is listed for this step.
2) Malonyl-[acp] methyl ester => 3-Ketoglutaryl-[acp] methyl ester. Malonyl-[acp] methyl ester + Malonyl-[acyl-carrier protein] <=> 3-Ketoglutaryl-[acp] methyl ester + CO2 + Acyl-carrier protein (R10115, EC 2.3.1.179). Catalysed by 3-oxoacyl-[acyl-carrier-protein] synthase II: R70723_14155, R70723_14815, R70723_18635, R70723_25545.
3) 3-Ketoglutaryl-[acp] methyl ester => 3-Hydroxyglutaryl-[acp] methyl ester. 3-Ketoglutaryl-[acp] methyl ester + NADPH + H+ <=> 3-Hydroxyglutaryl-[acp] methyl ester + NADP+ (R10116, EC 1.1.1.100). Catalysed by 3-oxoacyl-[acyl-carrier protein] reductase: R70723_13095, R70723_14805, R70723_19265, R70723_31530.
4) 3-Hydroxyglutaryl-[acp] methyl ester => Enoylglutaryl-[acp] methyl ester. 3-Hydroxyglutaryl-[acp] methyl ester <=> Enoylglutaryl-[acp] methyl ester + H2O (R10117, EC 4.2.1.59). Catalysed by 3-hydroxyacyl-[acyl-carrier-protein] dehydratase: R70723_30510.
5) Enoylglutaryl-[acp] methyl ester => Glutaryl-[acp] methyl ester. Reaction R10118. No gene is listed for this step.
6) Glutaryl-[acp] methyl ester => 3-Ketopimeloyl-[acp] methyl ester. Glutaryl-[acp] methyl ester + Malonyl-[acyl-carrier protein] <=> 3-Ketopimeloyl-[acp] methyl ester + CO2 + Acyl-carrier protein (R10119, EC 2.3.1.179). Catalysed by 3-oxoacyl-[acyl-carrier-protein] synthase II: R70723_14155, R70723_14815, R70723_18635, R70723_25545.
7) 3-Ketopimeloyl-[acp] methyl ester => 3-Hydroxypimeloyl-[acp] methyl ester. 3-Ketopimeloyl-[acp] methyl ester + NADPH + H+ <=> 3-Hydroxypimeloyl-[acp] methyl ester + NADP+ (R10120, EC 1.1.1.100). Catalysed by 3-oxoacyl-[acyl-carrier protein] reductase: R70723_13095, R70723_14805, R70723_19265, R70723_31530.
8) 3-Hydroxypimeloyl-[acp] methyl ester => Enoylpimeloyl-[acp] methyl ester. 3-Hydroxypimeloyl-[acp] methyl ester <=> Enoylpimeloyl-[acp] methyl ester + H2O (R10121, EC 4.2.1.59). Catalysed by 3-hydroxyacyl-[acyl-carrier-protein] dehydratase: R70723_30510.
9) Enoylpimeloyl-[acp] methyl ester => Pimeloyl-[acyl-carrier protein] methyl ester. Reaction R10122. No gene is listed for this step.
10) Pimeloyl-[acyl-carrier protein] methyl ester => Pimeloyl-[acyl-carrier protein]. Reaction R09725. No gene is listed for this step.

## Further reactions
Dethiobiotin => Biotin. Dethiobiotin + Sulfur donor + 2 S-Adenosyl-L-methionine + 2 e- + 2 H+ <=> Biotin + 2 L-Methionine + 2 5'-Deoxyadenosine (R01078, EC 2.8.1.6). Catalysed by biotin synthase: R70723_15770.
